Peptide metabolism in Clostridium perfringens SM101
Subsystem of AGORA2 Clostridium perfringens SM101, a genome-scale metabolic model of Clostridium perfringens SM101, version 2.01. It holds 18 reactions and 7 genes.

- L-alanyl-L-aspartate + H2O ⇌ L-alanine + L-aspartate in the cytosol. Hydrolysis of L-alanyl-L-aspartate (EC 3.4.11.23), encoded by (CPR_RS06885 or CPR_RS11895) or CPR_RS12565 or CPR_RS12545 or (CPR_RS11095 or CPR_RS10580) or CPR_RS11765.
- L-alanyl-L-glutamine + H2O ⇌ L-alanine + L-glutamine in the cytosol. Hydrolysis of L-alanyl-L-glutamine (EC 3.4.11.23), encoded by (CPR_RS11895 or CPR_RS06885) or CPR_RS12565 or CPR_RS12545 or (CPR_RS10580 or CPR_RS11095) or CPR_RS11765.
- L-alanyl-L-glutamate + H2O ⇌ L-alanine + L-glutamate in the cytosol. Hydrolysis of L-alanyl-L-glutamate (EC 3.4.11.23), encoded by (CPR_RS11895 or CPR_RS06885) or CPR_RS12565 or CPR_RS12545 or (CPR_RS10580 or CPR_RS11095) or CPR_RS11765.
- L-alanylglycine + H2O ⇌ L-alanine + Glycine in the cytosol. Hydrolysis of L-alanylglycine (EC 3.4.11.23), encoded by (CPR_RS11895 or CPR_RS06885) or CPR_RS12565 or CPR_RS12545 or (CPR_RS11095 or CPR_RS10580) or CPR_RS11765.
- L-alanyl-L-histidine + H2O ⇌ L-alanine + L-histidine in the cytosol. Hydrolysis of L-alanyl-L-histidine (EC 3.4.11.23), encoded by (CPR_RS06885 or CPR_RS11895) or CPR_RS12565 or CPR_RS12545 or (CPR_RS10580 or CPR_RS11095) or CPR_RS11765.
- L-alanyl-L-leucine + H2O ⇌ L-alanine + L-leucine in the cytosol. Hydrolysis of L-alanyl-L-leucine (EC 3.4.11.23), encoded by (CPR_RS11895 or CPR_RS06885) or CPR_RS12565 or CPR_RS12545 or (CPR_RS10580 or CPR_RS11095) or CPR_RS11765.
- L-alanyl-L-threonine + H2O ⇌ L-alanine + L-threonine in the cytosol. Hydrolysis of L-alanyl-L-threonine (EC 3.4.11.23), encoded by (CPR_RS11895 or CPR_RS06885) or CPR_RS12565 or CPR_RS12545 or (CPR_RS10580 or CPR_RS11095) or CPR_RS11765.
- H2O + L-methionyl-L-alanine ⇌ L-alanine + L-methionine in the cytosol. Hydrolysis of L-methionyl-L-alanine (EC 3.4.11.23), encoded by (CPR_RS06885 or CPR_RS11895) or CPR_RS12565 or CPR_RS12545 or (CPR_RS11095 or CPR_RS10580) or CPR_RS11765.
- Glycyl-L-methionine + H2O ⇌ Glycine + L-methionine in the cytosol. Hydrolysis of Glycyl-L-methionine (EC 3.4.11.23), encoded by (CPR_RS06885 or CPR_RS11895) or CPR_RS12565 or CPR_RS12545 or (CPR_RS11095 or CPR_RS10580) or CPR_RS11765.
- Glycyl-L-asparagine + H2O ⇌ L-asparagine + Glycine in the cytosol. Hydrolysis of Glycyl-L-asparagine (EC 3.4.11.23), encoded by (CPR_RS11895 or CPR_RS06885) or CPR_RS12565 or CPR_RS12545 or (CPR_RS10580 or CPR_RS11095) or CPR_RS11765.
- Glycyl-L-aspartate + H2O ⇌ L-aspartate + Glycine in the cytosol. Hydrolysis of Glycyl-L-aspartate (EC 3.4.11.23), encoded by (CPR_RS06885 or CPR_RS11895) or CPR_RS12565 or CPR_RS12545 or (CPR_RS10580 or CPR_RS11095) or CPR_RS11765.
- Glycyl-L-glutamine + H2O ⇌ L-glutamine + Glycine in the cytosol. Hydrolysis of Glycyl-L-glutamine (EC 3.4.11.23), encoded by (CPR_RS06885 or CPR_RS11895) or CPR_RS12565 or CPR_RS12545 or (CPR_RS11095 or CPR_RS10580) or CPR_RS11765.
- Glycyl-L-glutamate + H2O ⇌ L-glutamate + Glycine in the cytosol. Hydrolysis of Glycyl-L-glutamate (EC 3.4.11.23), encoded by (CPR_RS11895 or CPR_RS06885) or CPR_RS12565 or CPR_RS12545 or (CPR_RS10580 or CPR_RS11095) or CPR_RS11765.
- Glycylleucine + H2O ⇌ Glycine + L-leucine in the cytosol. Hydrolysis of Glycylleucine (EC 3.4.11.2), encoded by (CPR_RS11895 or CPR_RS06885) or CPR_RS12565 or CPR_RS12545 or (CPR_RS10580 or CPR_RS11095) or CPR_RS11765.
- Glycylphenylalanine + H2O ⇌ Glycine + L-phenylalanine in the cytosol. Hydrolysis of Glycylphenylalanine (EC 3.4.11.2), encoded by (CPR_RS11895 or CPR_RS06885) or CPR_RS12565 or CPR_RS12545 or (CPR_RS10580 or CPR_RS11095) or CPR_RS11765.
- Glycylproline + H2O ⇌ Glycine + L-proline in the cytosol. Hydrolysis of Prolylglycine (EC 3.4.13.18), encoded by (CPR_RS11895 or CPR_RS06885) or CPR_RS12565 or CPR_RS12545 or (CPR_RS11095 or CPR_RS10580) or CPR_RS11765.
- Glycyl-L-tyrosine + H2O ⇌ Glycine + L-tyrosine in the cytosol. Hydrolysis of Glycyl-L-tyrosine (EC 3.4.11.23), encoded by (CPR_RS11895 or CPR_RS06885) or CPR_RS12565 or CPR_RS12545 or (CPR_RS10580 or CPR_RS11095) or CPR_RS11765.
- Gly-Cys + H2O → L-cysteine + Glycine in the cytosol. Gly-Cys aminopeptidase, encoded by (CPR_RS11895 or CPR_RS06885) or CPR_RS12565 or CPR_RS12545 or (CPR_RS10580 or CPR_RS11095) or CPR_RS11765.